Organism: Mus musculus
Category: Metabolic
Propagated by homology from PW024675

Description:
A triglyceride (TG, triacylglycerol, TAG, or triacylglyceride) is an ester derived from glycerol and three fatty acids. Triglycerides are the main constituents of body fat in humans and other animals, as well as vegetable fat. They are also present in the blood to enable the bidirectional transference of adipose fat and blood glucose from the liver, and are a major component of human skin oils. (Wikipedia) De novo biosynthesis of triglycerides is also known as the phosphatidic acid pathway, and it is mainly associated with the liver and adipose tissue. All membrane-localized enzymes are coloured dark green in the image. First, dihydroxyacetone phosphate (or glycerone phosphate) from glycolysis is used by the cytosolic enzyme glycerol-3-phosphate dehydrogenase [NAD(+)] to synthesize sn-glycerol 3-phosphate. Second, the mitochondrial outer membrane enzyme glycerol-3-phosphate acyltransferase esterifies an acyl-group to the sn-1 position of sn-glycerol 3-phosphate to form 1-acyl-sn-glycerol 3-phosphate (lysophosphatidic acid or LPA). The next three steps are localized to the endoplasmic reticulum membrane. The enzyme 1-acyl-sn-glycerol-3-phosphate acyltransferase converts LPA into phosphatidic acid (1,2-diacyl-sn-glycerol 3-phosphate) by esterifying an acyl-group to the sn-2 position of the glycerol backbone. Next, magnesium-dependent phosphatidate phosphatase catalyzes the conversion of phosphatidic acid into diacylglycerol. Last, the enzyme diacylglycerol O-acyltransferase synthesizes triacylglycerol from diacylglycerol and a fatty acyl-CoA.

Proteins:
Glycerol-3-phosphate dehydrogenase [NAD(+)], cytoplasmic (Gpd1, P13707); Glycerol-3-phosphate dehydrogenase [NAD(+)], cytoplasmic (Gpd1, Q5DTS5); Glycerol-3-phosphate acyltransferase; 1-acyl-sn-glycerol-3-phosphate acyltransferase

Genes in the diagram:
Gpam, Agpat1, Lpin1, Dgat1

Metabolites:
Coenzyme A; DG(24:1(15Z)/15:0/0:0); Dihydroxyacetone phosphate; Eicosapentaenoyl-CoA; Glycerol 3-phosphate; Hydrogen Ion; LysoPA(24:1(15Z)/0:0); NAD; NADH; Nervonoyl-CoA; PA(24:1(15Z)/15:0); Pentadecanoyl-CoA; Phosphate; TG(24:1(15Z)/15:0/20:5(5Z,8Z,11Z,14Z,17Z)); Water

Reactions among these elements:
1. Dihydroxyacetone phosphate + NADH => Glycerol 3-phosphate + NAD; enzyme: Glycerol-3-phosphate dehydrogenase [NAD(+)], cytoplasmic (Gpd1)
2. Nervonoyl-CoA + Glycerol 3-phosphate => Coenzyme A + LysoPA(24:1(15Z)/0:0); enzyme: Glycerol-3-phosphate acyltransferase (Gpam)
3. LysoPA(24:1(15Z)/0:0) + Pentadecanoyl-CoA => Coenzyme A + PA(24:1(15Z)/15:0); enzyme: 1-Acyl-sn-glycerol-3-phosphate acyltransferase
4. PA(24:1(15Z)/15:0) + Water => DG(24:1(15Z)/15:0/0:0) + Phosphate; enzyme: Phosphatidate phosphatase
5. DG(24:1(15Z)/15:0/0:0) + Eicosapentaenoyl-CoA => TG(24:1(15Z)/15:0/20:5(5Z,8Z,11Z,14Z,17Z)) + Coenzyme A; enzyme: Diacylglycerol O-acyltransferase

Pathway: De Novo Triacylglycerol Biosynthesis TG(24:1(15Z)/15:0/20:5(5Z,8Z,11Z,14Z,17Z)) (PW138802)